One subsystem of AGORA2 Helicobacter pylori CPY1124, a genome-scale metabolic model of Helicobacter pylori CPY1124, version 2.01: 15 reactions and 17 genes.
Reactions are grouped by the subsystem they have in other AGORA2 strains.

reaction | equation | compartment | EC | gene rule | PMID
aconitase (half-reaction A, Citrate hydro-lyase) | Citrate <-> cis-Aconitate + H2O | cytoplasm | 4.2.1.3 | AYS42_RS04345 | -
aconitase (half-reaction B, Isocitrate hydro-lyase) | cis-Aconitate + H2O <-> Isocitrate | cytoplasm | 4.2.1.3 | AYS42_RS04345 | -
Isocitrate Dehydrogenase (NADP) | Isocitrate + NADP+ -> 2-Oxoglutarate + CO2 + NADPH | cytoplasm | 1.1.1.42 | 992013.3.129_7.peg | -
2-oxoglutarate synthase (rev) | CO2 + Reduced ferredoxin + Succinyl-CoA <-> 2-Oxoglutarate + CoA + Oxidized ferredoxin + H+ | cytoplasm | 1.2.7.3 | 992013.3.718_16.peg or 992013.3.719_14.peg or 992013.3.720_15.peg or 992013.3.721_17.peg | -
Oxaloacetate synthase, reversible | Citrate + CoA + H+ <-> Acetyl-CoA + H2O + Oxaloacetate | cytoplasm | 2.3.3.1, 2.3.3.3, 4.1.3.7 | 992013.3.128.peg | -
(S)-Malate:FAD oxidoreductase | FAD + L-malate <-> FADH2 + Oxaloacetate | cytoplasm | 1.1.5.4 | AYS42_RS06755 or WP_000061415.1 | -
ITP oxaloacetate carboxy lyase adding ITP phosphoenolpyruvate forming, irreversible | ITP(3-) + Oxaloacetate -> CO2 + IDP(3-) + Phosphoenolpyruvate | cytoplasm | - | AYS42_RS04665 | -
succinate dehyrdogenase | FADH2 + Ubiquinone-8 <-> FAD + Ubiquinol-8 | cytoplasm | 1.3.99.1 | AYS42_RS01935 and AYS42_RS01930 | -
fumarate reductase | Fumarate + Menaquinol 8 -> Menaquinone 8 + Succinate | cytoplasm | 1.3.99.1 | 992013.3.410_22.peg or 992013.3.411_25.peg | -
Malate dehydrogenase (menaquinone 8 as acceptor) | L-malate + Menaquinone 8 -> Menaquinol 8 + Oxaloacetate | cytoplasm | 1.1.5.4 | 992013.3.1433_40.peg | -
succinate dehydrogenase | FAD + Succinate <-> FADH2 + Fumarate | cytoplasm | 1.3.5.2 | (AYS42_RS01935 and AYS42_RS01930 and unknown gene) or WP_000706006.1 | -
fumarate reductase | 2-Demethylmenaquinol 8 + Fumarate -> 2-Demethylmenaquinone 8 + Succinate | cytoplasm | 1.3.99.1 | 992013.3.410_22.peg or 992013.3.411_25.peg | -
fumarate reductase | Fumarate + Ubiquinol-8 -> Ubiquinone-8 + Succinate | cytoplasm | 1.3.99.1 | - | -
Fumarase | Fumarate + H2O <-> L-malate | cytoplasm | 4.2.1.2 | 992013.3.166_36.peg | -
Malate dehydrogenase (ubiquinone 8 as acceptor) | L-malate + Ubiquinone-8 -> Oxaloacetate + Ubiquinol-8 | cytoplasm | 1.1.5.4 | 992013.3.1433_40.peg | -

Subsystem: Citric acid cycle